Cardiolipin Biosynthesis CL(15:0/15:1(11Z)/16:0/22:1(9Z)) (SMP0010664, PW011522)

Organism: Saccharomyces cerevisiae
Category: Metabolic

Reactions and transport:
1. Hydrogen Ion + Glycerone phosphate + NADPH => NADP + Glycerol 3-phosphate
2. (2E)-Hexadecenoyl-CoA + Glycerol 3-phosphate => Coenzyme A + 1-palmitoylglycerol 3-phosphate; catalysed by Glycerol-3-phosphate O-acyltransferase (GPT2, SCT1)
3. Palmityl-CoA + 1-palmitoylglycerol 3-phosphate => Coenzyme A + PA(15:0/15:1(11Z)); catalysed by oleoyl-CoA: lysophosphatidate acyltransferase (LOA1, ALE1, TGL4, SLC1, TGL5)
4. Transport: PA(15:0/15:1(11Z)) [Mitochondrial Outer Membrane] => PA(15:0/15:1(11Z)) [Inner Membrane]; transporter: Ups1/Mdm35p heterodimer (UPS1, MDM35)
5. Transport: PA(15:0/15:1(11Z)) [Endoplasmic Reticulum] => PA(15:0/15:1(11Z)) [Mitochondrial Outer Membrane]; transporter: ERMES COMPLEX (MMM1, MDM12, MDM10, MDM34)
6. PA(15:0/15:1(11Z)) + Cytidine triphosphate + Hydrogen Ion => CDP-DG(15:0/15:1(11Z)) + Pyrophosphate; catalysed by Phosphatidate cytidylyltransferase (CDS1, TAM41); EC 2.7.7.41
7. CDP-DG(15:0/15:1(11Z)) + Glycerol 3-phosphate => Cytidine monophosphate + Hydrogen Ion + PGP(15:0/15:1(11Z)); catalysed by CDP-diacylglycerol--glycerol-3-phosphate 3-phosphatidyltransferase (PGS1); EC 2.7.8.5
8. Water + PGP(15:0/15:1(11Z)) => PG(15:0/15:1(11Z)) + Phosphate; catalysed by Phosphatidylglycerophosphatase GEP4, mitochondrial (GEP4); EC 3.1.3.27
9. PG(15:0/15:1(11Z)) + CDP-DG(16:0/22:1(9Z)) => Cytidine monophosphate + Hydrogen Ion + CL(15:0/15:1(11Z)/16:0/22:1(9Z)); catalysed by Cardiolipin synthase (CMP-forming) (CRD1); EC 2.7.8.41
10. CL(15:0/15:1(11Z)/16:0/22:1(9Z)) => CL(15:0/15:1(11Z)/16:0/22:1(9Z)) (the change is not specified)
11. CL(15:0/15:1(11Z)/16:0/22:1(9Z)) => 1-MLCL(0:0/16:0/16:0/16:0); catalysed by lipase Cldp1 (CENPK1137D_3078)
12. 1-MLCL(0:0/16:0/16:0/16:0) => 2-MLCL(16:0/16:0/16:0/0:0)
13. 2-MLCL(16:0/16:0/16:0/0:0) => 2-MLCL(16:0/16:0/16:0/0:0) (the change is not specified)
14. 2-MLCL(16:0/16:0/16:0/0:0) => CL(15:0/15:1(11Z)/16:0/22:1(9Z)); catalysed by transacylase Taz1p (CENPK1137D_1833)

Proteins:
Glycerol-3-phosphate O-acyltransferase 2 (GPT2, P36148); Glycerol-3-phosphate O-acyltransferase 1 (SCT1, P32784); acyl-CoA:lyso-phospholipid acyltransferase (ALE1, Q08548); Probable 1-acyl-sn-glycerol-3-phosphate acyltransferase (SLC1, P33333); Lipase 4 (TGL4, P36165); Lysophosphatidic acid:oleoyl-CoA acyltransferase 1 (LOA1, Q06508); Lipase 5 (TGL5, Q12043); CDP-diacylglycerol--glycerol-3-phosphate 3-phosphatidyltransferase (PGS1, P25578); Phosphatidate cytidylyltransferase, mitochondrial (TAM41, P53230); Phosphatidylglycerophosphatase GEP4, mitochondrial (GEP4, P38812); Protein UPS1, mitochondrial (UPS1, Q05776); Mitochondrial distribution and morphology protein 34 (MDM34, P53083); Phosphatidate cytidylyltransferase (CDS1, P38221); Mitochondrial distribution and morphology protein 35 (MDM35, O60200); Maintenance of mitochondrial morphology protein 1 (MMM1, P41800); Mitochondrial distribution and morphology protein 10 (MDM10, P18409); Mitochondrial distribution and morphology protein 12 (MDM12, Q92328); Cardiolipin synthase (CMP-forming) (CRD1, Q07560); lipase Cldp1 (CENPK1137D_3078, N1P9W4); transacylase Taz1p (CENPK1137D_1833, N1NWI7)

Metabolites:
(2E)-Hexadecenoyl-CoA; 1-MLCL(0:0/16:0/16:0/16:0); 1-palmitoylglycerol 3-phosphate; 2-MLCL(16:0/16:0/16:0/0:0); CDP-DG(15:0/15:1(11Z)); CDP-DG(16:0/22:1(9Z)); CL(15:0/15:1(11Z)/16:0/22:1(9Z)); Coenzyme A; Cytidine monophosphate; Cytidine triphosphate; Glycerol 3-phosphate; Glycerone phosphate; Hydrogen Ion; NADP; NADPH; PA(15:0/15:1(11Z)); PG(15:0/15:1(11Z)); PGP(15:0/15:1(11Z)); Palmityl-CoA; Phosphate; Pyrophosphate; Water

Description:
The biosynthesis of cardiolipin (CL) begins in the endoplasmic reticulum. Glycerone phosphate interacts with an NADPH resulting in the release of NADP and glycerol 3-phosphate. Glycerol 3-phosphate reacts with glycerol-3-phosphate O-acyltransferase resulting in the release of 1-acyl-sn-glycerol 3-phosphate (lysophosphatidic acid or LysoPA). The resulting compound reacts with an acyl-CoA via lysophosphatidate acyltransferase, resulting in the release of a phosphatidic acid (PA or 1,2-diacyl-sn-glycerol 3-phosphate). Phosphatidic acid is transported to the mitochondrial outer membrane. Once in, it gets transported into the mitochondrial inner membrane. The phosphatidic acid reacts with cytidine triphosphate through a phosphatidate cytidyltransferase resulting in the release of a CDP-diacylglycerol (CDP-DG). The resulting compound reacts with a glycerol 3-phosphate through a CDP-diacylglycerol-glycerol-3-phosphate 3-phosphatidyltransferase resulting in the release of cytidine monophosphate and phosphatidylglycerophosphate (PGP). PGP reacts with phosphatidylglycerophosphatase GEP4 resulting in the release of phosphatidylglycerol (PG). PG reacts with a CDP-DG through a cardiolipin synthase resulting in the release of CL and cytidine monophosphate. Cardiolipin remodelling begins with the removal of an acyl chain to form 1-monolysocardiolipin (1-MLCL) via the lipase Cld1p. This is followed by the enzyme Taz1p transferring an acyl chain from a phospholipid (e.g. phosphatidylcholine) to reform cardiolipin.